Glutamate metabolism in an organism or community that the file does not name
Subsystem of Pseudomonas_A_stutzeri_MAG_01_testmultiplegenomes (TheMEMOLab/SalmonMicrobialGenomeAtlas_SMGA), a genome-scale metabolic model of an organism or community that the file does not name. It holds 10 reactions and 20 genes.

- D-Glutamate <-> L-glutamate in the cytosol. glutamate racemase (EC 5.1.1.3), encoded by Pseudomonas_A_stutzeri_MAG_01__testmultiplegenomes.RAST.CDS.2281.
- 4-Aminobutanoate + 2-Oxoglutarate <-> L-glutamate + Succinic semialdehyde in the cytosol. 4-aminobutyrate transaminase, encoded by Pseudomonas_A_stutzeri_MAG_01__testmultiplegenomes.RAST.CDS.4241.
- 2-Oxoglutarate + L-alanine <-> L-glutamate + Pyruvate in the cytosol. L-Alanine Transaminase (EC 2.6.1.2), encoded by Pseudomonas_A_stutzeri_MAG_01__testmultiplegenomes.RAST.CDS.1198.
- ATP + L-glutamate + Ammonium -> ADP + L-glutamine + H+ + phosphate in the cytosol. Glutamine Synthetase (EC 6.3.1.2), encoded by Pseudomonas_A_stutzeri_MAG_01__testmultiplegenomes.RAST.CDS.2970 or Pseudomonas_A_stutzeri_MAG_01__testmultiplegenomes.RAST.CDS.2566 or (Pseudomonas_A_stutzeri_MAG_01__testmultiplegenomes.RAST.CDS.4665 or Pseudomonas_A_stutzeri_MAG_01__testmultiplegenomes.RAST.CDS.4663).
- L-glutamine + H2O -> L-glutamate + Ammonium in the cytosol. glutaminase (EC 1.4.1.13, 1.4.7.1, 3.5.1.2), encoded by Pseudomonas_A_stutzeri_MAG_01__testmultiplegenomes.RAST.CDS.772 or Pseudomonas_A_stutzeri_MAG_01__testmultiplegenomes.RAST.CDS.828 or Pseudomonas_A_stutzeri_MAG_01__testmultiplegenomes.RAST.CDS.827.
- L-glutamate + H2O + NAD+ -> 2-Oxoglutarate + H+ + NADH + Ammonium in the cytosol. glutamate dehydrogenase (NAD) (EC 1.4.1.2, 1.4.1.3, 1.4.1.4), encoded by Pseudomonas_A_stutzeri_MAG_01__testmultiplegenomes.RAST.CDS.3650.
- L-glutamate + H2O + NADP+ <-> 2-Oxoglutarate + H+ + NADPH + Ammonium in the cytosol. glutamate dehydrogenase (NADP) (EC 1.4.1.13, 1.4.1.3, 1.4.1.4), encoded by (Pseudomonas_A_stutzeri_MAG_01__testmultiplegenomes.RAST.CDS.253 or Pseudomonas_A_stutzeri_MAG_01__testmultiplegenomes.RAST.CDS.301 or Pseudomonas_A_stutzeri_MAG_01__testmultiplegenomes.RAST.CDS.2854 or Pseudomonas_A_stutzeri_MAG_01__testmultiplegenomes.RAST.CDS.938 or Pseudomonas_A_stutzeri_MAG_01__testmultiplegenomes.RAST.CDS.1058) or Pseudomonas_A_stutzeri_MAG_01__testmultiplegenomes.RAST.CDS.252 or (Pseudomonas_A_stutzeri_MAG_01__testmultiplegenomes.RAST.CDS.1395 or Pseudomonas_A_stutzeri_MAG_01__testmultiplegenomes.RAST.CDS.2416).
- 2 L-glutamate + NADP+ <-> 2-Oxoglutarate + L-glutamine + H+ + NADPH in the cytosol. L-Glutamate:NADP+ oxidoreductase (transaminating), encoded by Pseudomonas_A_stutzeri_MAG_01__testmultiplegenomes.RAST.CDS.252 and (Pseudomonas_A_stutzeri_MAG_01__testmultiplegenomes.RAST.CDS.1058 or Pseudomonas_A_stutzeri_MAG_01__testmultiplegenomes.RAST.CDS.253 or Pseudomonas_A_stutzeri_MAG_01__testmultiplegenomes.RAST.CDS.301 or Pseudomonas_A_stutzeri_MAG_01__testmultiplegenomes.RAST.CDS.2854 or Pseudomonas_A_stutzeri_MAG_01__testmultiplegenomes.RAST.CDS.938).
- 1-Pyrroline-5-carboxylate + 2 H2O + NADP+ <-> L-glutamate + H+ + NADPH in the cytosol. (S)-1-pyrroline-5-carboxylate:NADP+ oxidoreductase, encoded by Pseudomonas_A_stutzeri_MAG_01__testmultiplegenomes.RAST.CDS.3505.
- L-Glutamate 5-semialdehyde + H2O + NAD+ -> L-glutamate + 2 H+ + NADH in the cytosol. 1-pyrroline-5-carboxylate dehydrogenase (EC 1.2.1.88, 1.5.1.12), encoded by Pseudomonas_A_stutzeri_MAG_01__testmultiplegenomes.RAST.CDS.3505.

Genes: Pseudomonas_A_stutzeri_MAG_01__testmultiplegenomes.RAST.CDS.4241, Pseudomonas_A_stutzeri_MAG_01__testmultiplegenomes.RAST.CDS.1198, Pseudomonas_A_stutzeri_MAG_01__testmultiplegenomes.RAST.CDS.2970, Pseudomonas_A_stutzeri_MAG_01__testmultiplegenomes.RAST.CDS.2566, Pseudomonas_A_stutzeri_MAG_01__testmultiplegenomes.RAST.CDS.4665, Pseudomonas_A_stutzeri_MAG_01__testmultiplegenomes.RAST.CDS.4663, Pseudomonas_A_stutzeri_MAG_01__testmultiplegenomes.RAST.CDS.3650, Pseudomonas_A_stutzeri_MAG_01__testmultiplegenomes.RAST.CDS.253, Pseudomonas_A_stutzeri_MAG_01__testmultiplegenomes.RAST.CDS.301, Pseudomonas_A_stutzeri_MAG_01__testmultiplegenomes.RAST.CDS.2854, Pseudomonas_A_stutzeri_MAG_01__testmultiplegenomes.RAST.CDS.938, Pseudomonas_A_stutzeri_MAG_01__testmultiplegenomes.RAST.CDS.1058, Pseudomonas_A_stutzeri_MAG_01__testmultiplegenomes.RAST.CDS.252, Pseudomonas_A_stutzeri_MAG_01__testmultiplegenomes.RAST.CDS.1395, Pseudomonas_A_stutzeri_MAG_01__testmultiplegenomes.RAST.CDS.2416, Pseudomonas_A_stutzeri_MAG_01__testmultiplegenomes.RAST.CDS.772, Pseudomonas_A_stutzeri_MAG_01__testmultiplegenomes.RAST.CDS.828, Pseudomonas_A_stutzeri_MAG_01__testmultiplegenomes.RAST.CDS.827, Pseudomonas_A_stutzeri_MAG_01__testmultiplegenomes.RAST.CDS.2281, Pseudomonas_A_stutzeri_MAG_01__testmultiplegenomes.RAST.CDS.3505